AGORA2 Bacillus cereus VD131: O-glycan degradation
Organism: Bacillus cereus VD131
5 reactions and 3 genes.

1. GD1b synthase (GD1BS)
   CMP-N-acetyl-beta-neuraminate(2-) + ganglioside GM1 ⇌ CMP + GD1b + H+  (cytosol)
   Genes: IIS_RS26720

2. GD2 synthase (GD2S)
   N-Acetyl-D-galactosaminyl-1,4-beta-N-acetylneuraminyl-2,3-alpha-D- galactosyl-1,4-beta-D-glucosylceramide + CMP-N-acetyl-beta-neuraminate(2-) ⇌ CMP + GD2 + H+  (cytosol)
   Genes: IIS_RS26720

3. GQ1 synthase (GQ1S)
   CMP-N-acetyl-beta-neuraminate(2-) + GT1a ⇌ CMP + GQ1 + H+  (cytosol)
   Genes: IIS_RS26720

4. GT1b synthase (GT1BS)
   CMP-N-acetyl-beta-neuraminate(2-) + N-acetylneuraminosyl-D-galactosyl-N-acetyl-D-galactosaminyl-(N-acetylneuraminosyl)-D-galactosyl-D-glucosylceramide dianion ⇌ CMP + GT1b + H+  (cytosol)
   Genes: IIS_RS26720

5. Sialidase, Cytosol (Neu2) (NEU23)
   GT1b + H2O → N-acetylneuraminate + GD1b  (cytosol)
   Genes: IIS_RS10880 or IIS_RS20485
   MetaNetX MNXR85310